A KEGG organism pathway
Organism: Zymomonas mobilis subsp. mobilis NCIMB 11163 (Prokaryotes > Bacteria > Alphaproteobacteria > Zymomonas)
The steps and any description are KEGG's general ones. This genome's genes are matched to them by orthology.

Interactions and regulation (reference wiring, genes placed by orthology):
- Key: -> activation, -| inhibition, => induced expression, =| repressed expression, --- binding, -+- dissociation, ..> indirect effect, -/- lost interaction, ... state change.
- Za10_0283 [iscS]/Za10_0433 [iscS]/Za10_1401 [iscS] -> Za10_1732 [TST]
- Za10_0283 [iscS]/Za10_0433 [iscS]/Za10_1401 [iscS] -> Za10_0137 [moeB]

Genes:
- Za10_0510: tRNA (5-methylaminomethyl-2-thiouridylate)-methyltransferase [K00566; EC 2.8.1.13]
- Za10_1732: Rhodanese domain protein [K01011; EC 2.8.1.1, 2.8.1.2]
- Za10_0283: aminotransferase class V [K04487; EC 2.8.1.7]
- Za10_0433: Cysteine desulfurase [K04487; EC 2.8.1.7]
- Za10_1401: cysteine desulfurase NifS [K04487; EC 2.8.1.7]
- Za10_0137: UBA/THIF-type NAD/FAD binding protein [K21029; EC 2.7.7.80]

This pathway is Sulfur relay system - Zymomonas mobilis subsp. mobilis NCIMB 11163.
KEGG pathway zmn04122
Class: Genetic Information Processing > Folding, sorting and degradation

Ubiquitin and ubiquitin-like proteins (Ubls) are signalling messengers that control many cellular functions, such as cell proliferation, apoptosis, and DNA repair. It is suggested that Ub-protein modification evolved from prokaryotic sulfurtransfer systems. Molybdenum cofactor (Moco) and thiamin are sulfur-containing cofactors whose biosynthesis includes a key sulfur transfer step that uses unique sulfur carrier proteins, MoaD and ThiS. Ubiquitin, MoaD, and ThiS are all structurally related proteins whose C-termini are activated through adenylation by homologous E1-like enzymes. s2T biosynthesis may share similar chemistry with Moco and thiamin synthesis. In Saccharomyces cerevisiae, Urm1 and Uba4 function as part of a ubl protein conjugation system, though they have sequence homology to bacterial sulfur-transfer enzymes and the ability to function in sulfur transfer.
